# Sulfur cycle - Prochlorococcus marinus subsp. pastoris CCMP1986
KEGG pathway pmm01320
Organism: Prochlorococcus marinus subsp. pastoris CCMP1986 (Prokaryotes > Bacteria > Cyanobacteriota > Prochlorococcus)
Genes are placed on KEGG's reference pathway by orthology. The organism may not use every step.
Class: Pathway map

Sulfur is one of the six most common chemical elements CHNOPS that constitute living organisms. This map shows a biogeochemical cycle of sulfur compounds and how different microorganisms are responsible for chemical transformations under different environments including atmospheric, hydrospheric and lithospheric environments. Details of chemical reactions and responsible enzymes are shown in map00920 for Sulfur metabolism. Here chemical transformations are represented by KEGG modules, including sulfur reduction from elemental sulfur to hydrogen sulfide by sulfur-reducing bacteria and archaea, sulfide oxidation from hydrogen sulfide to elemental sulfur by sulfur-oxidizing phototrophs, sulfur oxidataion from thiosulfate to sulfate by sulfur-oxidizing chemotrophs, dissimilatory sulfate reduction by sulfate-reducing bacteria and archaea, and assimilatory sulfate reduction by both prokaryotes and eukaryotes excluding animals.

## Assimilatory sulfate reduction, sulfate => H2S (module M00176, complete in this genome)
1) Sulfate => Adenylyl sulfate. ATP + Sulfate <=> Diphosphate + Adenylyl sulfate (R00529, EC 2.7.7.4). Catalysed by sulfate adenylyltransferase: cysD (PMM0227).
2) Adenylyl sulfate => 3'-Phosphoadenylyl sulfate. ATP + Adenylyl sulfate <=> ADP + 3'-Phosphoadenylyl sulfate (R00509, EC 2.7.1.25). Catalysed by adenylylsulfate kinase: cysC (PMM0166).
3) 3'-Phosphoadenylyl sulfate => Sulfite. Thioredoxin + 3'-Phosphoadenylyl sulfate <=> Thioredoxin disulfide + Sulfite + Adenosine 3',5'-bisphosphate (R02021, EC 1.8.4.8). Catalysed by phosphoadenosine phosphosulfate reductase: cysH (PMM0081).
4) Sulfite => Hydrogen sulfide. Hydrogen sulfide + 6 Oxidized ferredoxin + 3 H2O <=> Sulfite + 6 Reduced ferredoxin + 6 H+ (R00859, EC 1.8.7.1). Catalysed by sulfite reductase (ferredoxin): sir (PMM0758).

## Further reactions
  Hydrogen sulfide => L-Cysteine. O-Acetyl-L-serine + Hydrogen sulfide <=> L-Cysteine + Acetate (R00897, EC 2.5.1.47). Catalysed by cysteine synthase: cysK2 (PMM0123), cysK1 (PMM0407).

## Modules complete in this genome
  Cysteine biosynthesis, serine => cysteine (M00021)
  Assimilatory sulfate reduction, sulfate => H2S (M00176)
